One subsystem of NT5023 (franciscozorrilla/melanie_screen_GEMs), a genome-scale metabolic model of an organism or community that the file does not name: 15 reactions and 11 genes.
The model file names no subsystems; reactions are grouped by the subsystem or pathway that their identifiers have in BiGG, VMH, KEGG or MetaCyc, so a group may be only a fragment of its pathway.

- H+ + 2 Pyruvate -> (S)-2-Acetolactate + CO2 in the cytosol. Acetolactate synthase (EC 2.2.1.6), encoded by LR134354_1_396 or (LR134354_1_396 and LR134354_1_397).
- (R)-2,3-Dihydroxy-3-methylbutanoate + NADP+ <-> (S)-2-Acetolactate + H+ + NADPH in the cytosol. Ketol-acid reductoisomerase (2,3-dihydroxy-3-methylbutanoate) (EC 1.1.1.86), encoded by LR134354_1_130 or LR134354_1_134.
- (R)-2,3-Dihydroxy-3-methylbutanoate -> 3-Methyl-2-oxobutanoate + H2O in the cytosol. Dihydroxy-acid dehydratase (2,3-dihydroxy-3-methylbutanoate) (EC 4.2.1.9), encoded by LR134354_1_2191.
- 3-Methyl-2-oxobutanoate + Acetyl-CoA + H2O -> 3-Carboxy-3-hydroxy-4-methylpentanoate + CoA + H+ in the cytosol. 2-isopropylmalate synthase (EC 2.3.3.13), encoded by LR134354_1_166.
- 2-Isopropylmaleate + H2O <-> 3-Carboxy-3-hydroxy-4-methylpentanoate in the cytosol. 2-isopropylmalate hydratase (EC 4.2.1.33), encoded by LR134354_1_2388 and LR134354_1_2389.
- 2-Oxoglutarate + L-Valine <-> 3-Methyl-2-oxobutanoate + L-Glutamate in the cytosol. Valine transaminase (EC 2.6.1.6), encoded by LR134354_1_1624.
- 2-Oxoglutarate + L-Isoleucine <-> (S)-3-Methyl-2-oxopentanoate + L-Glutamate in the cytosol. Isoleucine transaminase (EC 2.6.1.42), encoded by LR134354_1_1624.
- 2-Oxoglutarate + L-Leucine <-> 4-Methyl-2-oxopentanoate + L-Glutamate in the cytosol. Leucine transaminase (EC 2.6.1.67), encoded by LR134354_1_1624.
- 3-Carboxy-2-hydroxy-4-methylpentanoate + NAD+ -> 3-Carboxy-4-methyl-2-oxopentanoate + H+ + NADH in the cytosol. 3-isopropylmalate dehydrogenase (EC 1.1.1.85), encoded by LR134354_1_2132.
- 3-Carboxy-4-methyl-2-oxopentanoate + H+ -> 4-Methyl-2-oxopentanoate + CO2 in the cytosol. 2-Oxo-4-methyl-3-carboxypentanoate decarboxylation (EC 1.1.1.85), spontaneous (no gene).
- 3-Carboxy-2-hydroxy-4-methylpentanoate <-> 2-Isopropylmaleate + H2O in the cytosol. 3-isopropylmalate dehydratase (EC 4.2.1.33), encoded by LR134354_1_2388 and LR134354_1_2389.
- L-Threonine -> 2-Oxobutanoate + Ammonium in the cytosol. L-threonine deaminase (EC 4.3.1.19), encoded by LR134354_1_2515.
- 2-Oxobutanoate + H+ + Pyruvate -> (S)-2-Aceto-2-hydroxybutanoate + CO2 in the cytosol. 2-aceto-2-hydroxybutanoate synthase (EC 2.2.1.6), encoded by LR134354_1_396.
- (S)-2-Aceto-2-hydroxybutanoate + H+ + NADPH <-> (R)-2,3-Dihydroxy-3-methylpentanoate + NADP+ in the cytosol. Ketol-acid reductoisomerase (2-Acetolactate) (EC 1.1.1.86), encoded by LR134354_1_130 or LR134354_1_134.
- (R)-2,3-Dihydroxy-3-methylpentanoate -> (S)-3-Methyl-2-oxopentanoate + H2O in the cytosol. Dihydroxy-acid dehydratase (2,3-dihydroxy-3-methylpentanoate) (EC 4.2.1.9), encoded by LR134354_1_2191.

Genes: LR134354_1_396, LR134354_1_397, LR134354_1_2191, LR134354_1_1624, LR134354_1_2132, LR134354_1_2388, LR134354_1_2389, LR134354_1_166, LR134354_1_130, LR134354_1_134, LR134354_1_2515

Subsystem: Valine, leucine, and isoleucine metabolism